SRR9274945.asm1 (Gibbons-Lab/2021_microbiome_course_data): Fatty Acid Metabolism
Organism: an organism or community that the file does not name
18 reactions and 10 genes.
The model file names no subsystems; reactions are grouped by the subsystem or pathway that their identifiers have in BiGG, VMH, KEGG or MetaCyc, so a group may be only a fragment of its pathway.

reaction | equation | compartment | EC | gene rule | PMID
24DECOAR: 2 4 dienoyl CoA reductase | 2 trans 4 cis decadienoyl CoA + H+ + Nicotinamide adenine dinucleotide phosphate - reduced => Trans-Dec-2-enoyl-CoA + Nicotinamide adenine dinucleotide phosphate | cytosol | - | k141_7_40 | -
FACOAE1829Z12Z: Linoleoyl-CoA hydrolase (18:2(9Z,12Z)) | H2O + Linoleic coenzyme A => Coenzyme A + H+ + Linoleic acid (all cis C18:2) n-6 | cytosol | 3.1.2.2 | k141_16_266 | -
FACOAL141: Fatty acid  CoA ligase  tetradecenoate | ATP + Coenzyme A + Tetradecenoate (n-C14:1) => AMP + Diphosphate + Tetradecenoyl-CoA (n-C14:1CoA) | cytosol | 6.2.1.3 | k141_13_101 or k141_13_106 or k141_13_158 or k141_5_21 | -
HMR_0260: Palmitoyl Coenzyme A Hydrolase | H2O + Vaccenyl coenzyme A => Coenzyme A + H+ + Vaccenic acid | cytosol | - | k141_16_266 | -
MCD: Malonyl-CoA Decarboxylase cytoplasmic | H+ + Malonyl CoA => Acetyl-CoA + CO2 | cytosol | 4.1.1.9 | k141_10_88 and k141_16_415 | -
FAS80_L: Fatty acid synthase  n C80   lumped reaction | Acetyl-CoA + 8 H+ + 3 Malonyl CoA + 6 Nicotinamide adenine dinucleotide phosphate - reduced => 3 CO2 + 4 Coenzyme A + 2 H2O + 6 Nicotinamide adenine dinucleotide phosphate + Octanoate (n-C8:0) | cytosol | 2.3.1.85 | k141_16_414 or (k141_14_8 and k141_16_414) | -
FAS100: Fatty acid synthase  n C100 | 3 H+ + Malonyl CoA + 2 Nicotinamide adenine dinucleotide phosphate - reduced + Octanoate (n-C8:0) => CO2 + Coenzyme A + Decanoate (n-C10:0) + H2O + 2 Nicotinamide adenine dinucleotide phosphate | cytosol | 2.3.1.85 | k141_16_414 or (k141_14_8 and k141_16_414) | -
FAS120: Fatty acid synthase  n C120 | Decanoate (n-C10:0) + 3 H+ + Malonyl CoA + 2 Nicotinamide adenine dinucleotide phosphate - reduced => CO2 + Coenzyme A + Dodecanoate (n-C12:0) + H2O + 2 Nicotinamide adenine dinucleotide phosphate | cytosol | 2.3.1.85 | k141_16_414 or (k141_14_8 and k141_16_414) | -
FAS140: Fatty acid synthase  n C140 | Dodecanoate (n-C12:0) + 3 H+ + Malonyl CoA + 2 Nicotinamide adenine dinucleotide phosphate - reduced => CO2 + Coenzyme A + H2O + 2 Nicotinamide adenine dinucleotide phosphate + Tetradecanoate (n-C14:0) | cytosol | 2.3.1.85 | k141_16_414 or (k141_14_8 and k141_16_414) | -
FAS160: Fatty acid synthase  n C160 | 3 H+ + Malonyl CoA + 2 Nicotinamide adenine dinucleotide phosphate - reduced + Tetradecanoate (n-C14:0) => CO2 + Coenzyme A + H2O + Hexadecanoate (n-C16:0) + 2 Nicotinamide adenine dinucleotide phosphate | cytosol | 2.3.1.85 | k141_16_414 or (k141_14_8 and k141_16_414) | -
FAS180: Fatty acid synthase  n C180 | 3 H+ + Hexadecanoate (n-C16:0) + Malonyl CoA + 2 Nicotinamide adenine dinucleotide phosphate - reduced => CO2 + Coenzyme A + H2O + 2 Nicotinamide adenine dinucleotide phosphate + Octadecanoate (n-C18:0) | cytosol | 2.3.1.85 | k141_16_414 or (k141_14_8 and k141_16_414) | -
FAO3: Fatty acid oxidation (octadecanoate) | ATP + 9 Coenzyme A + 8 Flavin adenine dinucleotide oxidized + 8 H2O + 8 Nicotinamide adenine dinucleotide + Octadecanoate (n-C18:0) => 9 Acetyl-CoA + AMP + 8 Flavin adenine dinucleotide reduced + 8 H+ + 8 Nicotinamide adenine dinucleotide - reduced + Diphosphate | cytosol | - | - | -
FAS181: Fatty acid synthase  n C181 | 4 H+ + Hexadecanoate (n-C16:0) + Malonyl CoA + 3 Nicotinamide adenine dinucleotide phosphate - reduced + O2 => CO2 + Coenzyme A + 3 H2O + 3 Nicotinamide adenine dinucleotide phosphate + Octadecenoate (n-C18:1) | cytosol | - | k141_14_8 and k141_16_414 | -
FAS161: Fatty acid synthase  n C161 | 4 H+ + Malonyl CoA + 3 Nicotinamide adenine dinucleotide phosphate - reduced + O2 + Tetradecanoate (n-C14:0) => CO2 + Coenzyme A + 3 H2O + Hexadecenoate (n-C16:1) + 3 Nicotinamide adenine dinucleotide phosphate | cytosol | - | k141_14_8 and k141_16_414 | -
FAO11 | ATP + 8 Coenzyme A + 6 Flavin adenine dinucleotide oxidized + 7 H2O + Hexadecenoate (n-C16:1) + 7 Nicotinamide adenine dinucleotide => 8 Acetyl-CoA + AMP + 6 Flavin adenine dinucleotide reduced + 7 H+ + 7 Nicotinamide adenine dinucleotide - reduced + Diphosphate | cytosol | - | - | -
HMR_0188: Long-Chain-Fatty-Acid Coenzyme A Ligase | ATP + Coenzyme A + Dodecanoate (n-C12:0) => AMP + Dodecanoyl-CoA (n-C12:0CoA) + Diphosphate | cytosol | - | k141_13_101 or k141_13_158 or k141_5_21 | -
FACOAE70: Fatty acid CoA thioesterase  heptanoate | H2O + Heptanoyl-COA => Coenzyme A + H+ + Heptanoate | cytosol | - | k141_16_266 | -
FACOAL_70_c: Acyl-CoA synthetase (7:0) | ATP + Coenzyme A + Heptanoate => AMP + Heptanoyl-COA + Diphosphate | cytosol | - | k141_13_106 or k141_5_21 | -